Transport[c, e] in Saccharomyces cerevisiae S288C
Subsystem of The Consensus Genome-Scale Metabolic Model of Yeast (hongzhonglu/digital_cell_course), a genome-scale metabolic model of Saccharomyces cerevisiae S288C. It holds 3 reactions and 1 gene.

1. hydrogen sulfide transport (r_4700)
   hydrogen sulfide [cytoplasm] -> hydrogen sulfide [extracellular]
   Genes: SOA1 [YIL166C]
   Note: Sulfur volatiles curation (PR #296)

2. alkanesulfonate transport (r_4704)
   alkanesulfonate [extracellular] -> alkanesulfonate [cytoplasm]
   Genes: SOA1 [YIL166C]
   Note: Sulfur volatiles curation (PR #296)

3. taurocholate transport (r_4705)
   taurocholate [extracellular] -> taurocholate [cytoplasm]
   Genes: SOA1 [YIL166C]
   Note: Sulfur volatiles curation (PR #296)